One subsystem of Path2Models BMID000000142600, a genome-scale metabolic model of Bradyrhizobium oligotrophicum S58: 25 reactions and 16 genes.
The model assigns no subsystems; reactions are grouped by the KEGG pathway of their KEGG reaction, so a group may be only a fragment of its pathway. Arrows are two-way because the pipeline did not curate directions.

reaction | equation | compartment | EC | gene rule | PMID
5,10-Methylenetetrahydrofolate:dUMP C-methyltransferase | (6R)-5,10-methylenetetrahydrofolate + dUMP ⇌ dTMP + dihydrofolate(2-) | intracellular | 2.1.1.45 | S58_RS09950 [S58_20270] | -
5,6,7,8-tetrahydrofolate:NAD+ oxidoreductase | H(+) + NADH(2-) + dihydrofolate(2-) ⇌ (6S)-5,6,7,8-tetrahydrofolate + NAD(+) | intracellular | 1.5.1.3 | S58_RS09960 [S58_20290] | -
dihydrofolate:NAD+ oxidoreductase | H(+) + NADH(2-) + folate ⇌ dihydrofolate(2-) + NAD(+) | intracellular | 1.5.1.3 | S58_RS09960 [S58_20290] | -
5,6,7,8-tetrahydrofolate:NADP+ oxidoreductase | H(+) + dihydrofolate(2-) + NADPH ⇌ NADP(+) + (6S)-5,6,7,8-tetrahydrofolate | intracellular | 1.5.1.3 | S58_RS09960 [S58_20290] | -
dihydrofolate:NADP+ oxidoreductase | H(+) + NADPH + folate ⇌ dihydrofolate(2-) + NADP(+) | intracellular | 1.5.1.3 | S58_RS09960 [S58_20290] | -
5-methyltetrahydrofolate:NADP+ oxidoreductase | H(+) + (6R)-5,10-methylenetetrahydrofolate + NADPH ⇌ 5-methyltetrahydrofolate(2-) + NADP(+) | intracellular | 1.5.1.20, 1.7.99.5 | metF [S58_66340] | -
5-Methyltetrahydrofolate:L-homocysteine S-methyltransferase | L-methionine zwitterion + (6S)-5,6,7,8-tetrahydrofolate ⇌ homocysteine zwitterion + 5-methyltetrahydrofolate(2-) | intracellular | 2.1.1.13, 2.1.1.14 | metH [S58_66350] or S58_RS12005 [S58_24470] or S58_RS23030 [S58_47040] or S58_RS27850 [S58_56860] | -
5-methyltetrahydrofolate:NAD+ oxidoreductase | H(+) + NADH(2-) + (6R)-5,10-methylenetetrahydrofolate ⇌ 5-methyltetrahydrofolate(2-) + NAD(+) | intracellular | 1.5.1.20 | metF [S58_66340] | -
5-methyltetrahydrofolate:ferredoxin oxidoreductase | 2 H(+) + 2 reduced ferredoxin + (6R)-5,10-methylenetetrahydrofolate ⇌ 2 oxidized ferredoxin + 5-methyltetrahydrofolate(2-) | intracellular | 1.5.7.1 | metF [S58_66340] | -
5,6,7,8-tetrahydrofolate:NAD+ oxidoreductase | 2 H(+) + 2 NADH(2-) + folate ⇌ (6S)-5,6,7,8-tetrahydrofolate + 2 NAD(+) | intracellular | 1.5.1.3 | S58_RS09960 [S58_20290] | -
5,10-methylenetetrahydrofolate:NAD+ oxidoreductase | (6R)-5,10-methylenetetrahydrofolate + NAD(+) ⇌ NADH(2-) + (6R)-5,10-methenyltetrahydrofolate | intracellular | 1.5.1.15, 1.5.1.5 | folD [S58_02810] | -
R04326 | H2O + N(1)-(5-phospho-D-ribosyl)glycinamide(1-) + (6R)-5,10-methenyltetrahydrofolate ⇌ 2 H(+) + N(2)-formyl-N(1)-(5-phospho-D-ribosyl)glycinamide(2-) + (6S)-5,6,7,8-tetrahydrofolate | intracellular | 2.1.2.2 | purN [S58_41440] | -
10-Formyltetrahydrofolate:5'-phosphoribosylglycinamide formyltransferase | H(+) + N(2)-formyl-N(1)-(5-phospho-D-ribosyl)glycinamide(2-) + (6S)-5,6,7,8-tetrahydrofolate ⇌ 10-formyltetrahydrofolate(2-) + N(1)-(5-phospho-D-ribosyl)glycinamide(1-) | intracellular | 2.1.2.2 | purN [S58_41440] or purH [S58_03450] | -
10-Formyltetrahydrofolate:5'-phosphoribosyl-5-amino-4-imidazolecarboxamide formyltransferase | 10-formyltetrahydrofolate(2-) + 5-amino-1-(5-phospho-D-ribosyl)imidazole-4-carboxamide(2-) ⇌ 5-formamido-1-(5-phospho-D-ribosyl)imidazole-4-carboxamide(2-) + (6S)-5,6,7,8-tetrahydrofolate | intracellular | 2.1.2.3 | purH [S58_03450] or purN [S58_41440] | -
5,10-Methylenetetrahydrofolate:glycine hydroxymethyltransferase | (6R)-5,10-methylenetetrahydrofolate + H2O + glycine ⇌ L-serine + (6S)-5,6,7,8-tetrahydrofolate | intracellular | 2.1.2.1 | glyA [S58_33170] or gcvT [S58_27030] | -
S-aminomethyldihydrolipoylprotein:(6S)-tetrahydrofolate aminomethyltransferase (ammonia-forming) | NH4(+) + dihydrolipoylprotein + (6R)-5,10-methylenetetrahydrofolate ⇌ (6S)-5,6,7,8-tetrahydrofolate + S(8)-aminomethyldihydrolipoylprotein | intracellular | 2.1.2.10 | gcvT [S58_27030] or glyA [S58_33170] | -
10-Formyltetrahydrofolate amidohydrolase | H2O + 10-formyltetrahydrofolate(2-) ⇌ H(+) + formate + (6S)-5,6,7,8-tetrahydrofolate | intracellular | 3.5.1.10 | purU [S58_24400] | -
Formate:tetrahydrofolate ligase (ADP-forming) | ATP + formate + (6S)-5,6,7,8-tetrahydrofolate ⇌ 10-formyltetrahydrofolate(2-) + ADP + phosphate | intracellular | 3.5.4.9, 6.3.4.3 | purH [S58_03450] or purN [S58_41440] | -
5,10-Methenyltetrahydrofolate 5-hydrolase (decyclizing) | H2O + (6R)-5,10-methenyltetrahydrofolate ⇌ H(+) + 10-formyltetrahydrofolate(2-) | intracellular | 3.5.4.9, 6.3.4.3 | folD [S58_02810] | -
10-Formyltetrahydrofolate:L-methionyl-tRNA N-formyltransferase | (6S)-5,6,7,8-tetrahydrofolate + N-formylmethionyl-tRNA(fMet) ⇌ 10-formyltetrahydrofolate(2-) + Met-tRNA(Met) | intracellular | 2.1.2.9 | S58_RS19580 [S58_40040] or fmt [S58_68460] | -
5,6,7,8-tetrahydrofolate:NADP+ oxidoreductase | 2 H(+) + 2 NADPH + folate ⇌ 2 NADP(+) + (6S)-5,6,7,8-tetrahydrofolate | intracellular | 1.5.1.3 | S58_RS09960 [S58_20290] | -
5,10-methylenetetrahydrofolate:NADP+ oxidoreductase | (6R)-5,10-methylenetetrahydrofolate + NADP(+) ⇌ (6R)-5,10-methenyltetrahydrofolate + NADPH | intracellular | 1.5.1.5 | folD [S58_02810] | -
5-Formyltetrahydrofolate cyclo-ligase (ADP-forming) | H(+) + ATP + 5-Formyltetrahydrofolate ⇌ H(+) + (6R)-5,10-methenyltetrahydrofolate + ADP + phosphate | intracellular | 6.3.3.2 | S58_RS06135 [S58_12440] | -
S-Aminomethyldihydrolipoylprotein:(6S)-tetrahydrofolate aminomethyltransferase (ammonia-forming) | H2O + (6R)-5,10-methenyltetrahydrofolate ⇌ H(+) + 5-Formyltetrahydrofolate | intracellular | 2.1.2.10 | gcvT [S58_27030] | -
5,10-Methylenetetrahydrofolate:D-alanine 2-hydroxymethyltransferase | D-alanine zwitterion + (6R)-5,10-methylenetetrahydrofolate + H2O ⇌ 2-methylserine zwitterion + (6S)-5,6,7,8-tetrahydrofolate | intracellular | 2.1.2.7 | gcvT [S58_27030] or glyA [S58_33170] | -

Subsystem: One carbon pool by folate